blankName (saracardoso/Metabolic_Models): Glycosphingolipid biosynthesis-lacto and neolacto series
Organism: Homo sapiens
40 reactions and 25 genes.

- LacCer pool + UDP-N-acetylglucosamine → H+ + lc3Cer + UDP in the cytosol. MAR00859 (EC 2.4.1.206), encoded by B3GNT5.
- lc3Cer + UDP-galactose → H+ + lc4Cer + UDP in the cytosol. MAR00860 (EC 2.4.1.86), encoded by B3GALT2 or B3GALT1 or B3GALT5. Closed in the default model.
- GDP-L-fucose + lc4Cer → GDP + H+ + IV2Fuc-Lc4Cer in the cytosol. MAR00864 (EC 2.4.1.69), encoded by FUT1 or FUT2. Closed in the default model.
- IV2Fuc-Lc4Cer + UDP-N-acetyl-D-galactosamine → H+ + type I A glycolipid + UDP in the cytosol. MAR00867 (EC 2.4.1.40), encoded by ABO. Closed in the default model.
- GDP-L-fucose + type I A glycolipid → fucacgalfucgalacglcgalgluside heparan sulfate + GDP + H+ in the cytosol. MAR00870 (EC 2.4.1.65), encoded by FUT5 or FUT6 or FUT3. Closed in the default model.
- IV2Fuc-Lc4Cer + UDP-galactose → H+ + type I B glycolipid + UDP in the cytosol. MAR00868 (EC 2.4.1.37), encoded by ABO. Closed in the default model.
- lc4Cer + UDP-galactose → G00038 + H+ + UDP in the cytosol. MAR00865 (EC 2.4.1.87), encoded by GBGT1. Closed in the default model.
- G00038 + GDP-L-fucose → GDP + H+ + type I B glycolipid in the cytosol. MAR00866 (EC 2.4.1.69), encoded by FUT1 or FUT2. Closed in the default model.
- lc3Cer + UDP-galactose → H+ + paragloboside + UDP in the cytosol. MAR00875 (EC 2.4.1.-), encoded by B4GALT1 or B4GALT2 or B4GALT4 or B4GALT3.
- CMP-N-acetylneuraminate + paragloboside → CMP + H+ + sialyl-3-paragloboside in the cytosol. MAR00876 (EC 2.4.99.10), encoded by ST3GAL6. Closed in the default model.
- CMP-N-acetylneuraminate + sialyl-3-paragloboside → 3,8-LD1 + CMP + H+ in the cytosol. MAR00877 (EC 2.4.99.8), encoded by ST8SIA1. Closed in the default model.
- GDP-L-fucose + sialyl-3-paragloboside → GDP + H+ + IV3NeuAc,III3Fuc-nLc4Cer in the cytosol. MAR00878 (EC 2.4.1.152, 2.4.1.-), encoded by FUT9 or FUT7 or FUT4. Closed in the default model.
- GDP-L-fucose + paragloboside → GDP + H+ + IV2Fuc-nLc4Cer in the cytosol. MAR00883 (EC 2.4.1.69), encoded by FUT1 or FUT2. Closed in the default model.
- IV2Fuc-nLc4Cer + UDP-N-acetyl-D-galactosamine → H+ + type II A antigen + UDP in the cytosol. MAR00884 (EC 2.4.1.40), encoded by ABO. Closed in the default model.
- type II A antigen + UDP-galactose → G00057 + H+ + UDP in the cytosol. MAR00885 (EC 2.4.1.-), no gene assigned. Closed in the default model.
- G00057 + GDP-L-fucose → GDP + H+ + type III H glycolipid in the cytosol. MAR00886 (EC 2.4.1.69), encoded by FUT1 or FUT2. Closed in the default model.
- type III H glycolipid + UDP-N-acetyl-D-galactosamine → H+ + type III A glycolipid + UDP in the cytosol. MAR00887 (EC 2.4.1.40), encoded by ABO. Closed in the default model.
- paragloboside + UDP-N-acetylglucosamine → H+ + nLc5Cer + UDP in the cytosol. MAR00889 (EC 2.4.1.149, 2.4.1.-), encoded by B3GNT2 or B4GAT1 or B3GNT4 or B3GNT3.
- nLc5Cer + UDP-galactose → H+ + nLc6Cer + UDP in the cytosol. MAR00890 (EC 2.4.1.-), encoded by B4GALT1 or B4GALT2 or B4GALT4 or B4GALT3.
- nLc6Cer + UDP-N-acetylglucosamine → H+ + nLc7Cer + UDP in the cytosol. MAR00891 (EC 2.4.1.149, 2.4.1.-), encoded by B3GNT2 or B4GAT1 or B3GNT4 or B3GNT3. Closed in the default model.
- nLc7Cer + UDP-galactose → H+ + nLc8Cer + UDP in the cytosol. MAR00892 (EC 2.4.1.-), encoded by B3GNT3. Closed in the default model.
- GDP-L-fucose + nLc8Cer → G00084 + GDP + H+ in the cytosol. MAR00893 (EC 2.4.1.152, 2.4.1.65, 2.4.1.-), encoded by FUT5 or FUT6 or FUT3 or FUT9 or FUT4. Closed in the default model.
- G00084 + GDP-L-fucose → G00085 + GDP + H+ in the cytosol. MAR00894 (EC 2.4.1.152, 2.4.1.65, 2.4.1.-), encoded by FUT5 or FUT6 or FUT3 or FUT9 or FUT4. Closed in the default model.
- G00085 + GDP-L-fucose → G00086 + GDP + H+ in the cytosol. MAR00895 (EC 2.4.1.152, 2.4.1.65, 2.4.1.-), encoded by FUT5 or FUT6 or FUT3 or FUT9 or FUT4. Closed in the default model.
- GDP-L-fucose + nLc6Cer → GDP + H+ + VI2Fuc-nLc6 in the cytosol. MAR00898 (EC 2.4.1.69), encoded by FUT1 or FUT2. Closed in the default model.
- GDP-L-fucose + VI2Fuc-nLc6 → G00081 + GDP + H+ in the cytosol. MAR00899 (EC 2.4.1.152, 2.4.1.65, 2.4.1.-), encoded by FUT5 or FUT6 or FUT3 or FUT9 or FUT4. Closed in the default model.
- G00081 + GDP-L-fucose → G00082 + GDP + H+ in the cytosol. MAR00900 (EC 2.4.1.152, 2.4.1.65, 2.4.1.-), encoded by FUT5 or FUT6 or FUT3 or FUT9 or FUT4. Closed in the default model.
- UDP-galactose + VI2Fuc-nLc6 → G00083 + H+ + UDP in the cytosol. MAR00901 (EC 2.4.1.37), encoded by ABO. Closed in the default model.
- UDP-N-acetyl-D-galactosamine + VI2Fuc-nLc6 → G00072 + H+ + UDP in the cytosol. MAR00902 (EC 2.4.1.40), encoded by ABO. Closed in the default model.
- G00072 + UDP-galactose → G00073 + H+ + UDP in the cytosol. MAR00903 (EC 2.4.1.-), no gene assigned. Closed in the default model.
- G00073 + GDP-L-fucose → G00074 + GDP + H+ in the cytosol. MAR00904 (EC 2.4.1.69), encoded by FUT1 or FUT2. Closed in the default model.
- G00074 + UDP-N-acetyl-D-galactosamine → H+ + type IIIAb + UDP in the cytosol. MAR00905 (EC 2.4.1.40), encoded by ABO. Closed in the default model.
- nLc6Cer + UDP-N-acetylglucosamine → G00077 + H+ + UDP in the cytosol. MAR00906 (EC 2.4.1.150), encoded by GCNT2.
- G00077 + UDP-galactose → H+ + iso-nLc8Cer + UDP in the cytosol. MAR00907 (EC 2.4.1.-), no gene assigned.
- GDP-L-fucose + iso-nLc8Cer → GDP + H+ + monofucosyllactoisooctaosylceramide in the cytosol. MAR00908 (EC 2.4.1.69), encoded by FUT1 or FUT2.
- GDP-L-fucose + monofucosyllactoisooctaosylceramide → G00079 + GDP + H+ in the cytosol. MAR00909 (EC 2.4.1.69), encoded by FUT1 or FUT2.
- CMP-N-acetylneuraminate + nLc6Cer → CMP + H+ + VI3NeuAc-nLc6Cer in the cytosol. MAR00910 (EC 2.4.99.10), encoded by ST3GAL6. Closed in the default model.
- GDP-L-fucose + nLc6Cer → GDP + H+ + III3Fuc-nLc6Cer in the cytosol. MAR00911 (EC 2.4.1.152, 2.4.1.65, 2.4.1.-), encoded by FUT5 or FUT6 or FUT3 or FUT9 or FUT4. Closed in the default model.
- G00040 + GDP + H+ → GDP-L-fucose + type I B glycolipid in the cytosol. MAR00873 (EC 2.4.1.65), encoded by FUT5 or FUT6 or FUT3. Closed in the default model.
- sphingosine + UDP-galactose → H+ + psychosine + UDP in the cytosol. MAR00912 (EC 2.4.1.23), no gene assigned. Closed in the default model.